# Phosphatidylethanolamine Biosynthesis PE(16:0/18:2(9Z,12Z)) (SMP0071724, PW072740)

Organism: Arabidopsis thaliana
Category: Metabolite Pathway / Metabolic

## Description
Phosphatidylethanolamines (PE) are a class of phospholipids that incorporate a phosphoric acid headgroup into a diacylglycerol backbone. They are the second most abundant phospholipid in eukaryotic cell membranes, and contrary to phosphatidylcholine, it is concentrated with phosphatidylserine in the cell membrane's inner leaflet. In Arabidopsis thaliana, there exist two phosphatidylethanolamine biosynthesis pathways. The first pathway consists of mainly enzymes localized to either the cytosol or the cell membrane. Cell membrane-localized enzymes in this pathway are not drawn as such for clarity. Instead, they are indicated with a dark green colour and appear to be free floating in the cytosol. This first pathway begins with serine decarboxylase catalyzing the biosynthesis of ethanolamine from serine. It requires pyridoxal 5'-phosphate as a cofactor. Next, choline/ethanolamine kinase, localized to the cell membrane, catalyzes the conversion of ethanolamine to phosphoethanolamine. Then ethanolamine-phosphate cytidylyltransferase, localized to the mitochondria outer membrane, catalyzes the conversion of phosphoethanolamine to CDP-ethanolamine. Last, choline/ethanolaminephosphotransferase, localized to the cell membrane, catalyzes phosphatidylethanolamine CDP-ethanolamine, respectively. The second pathway consists of mainly enzymes localized to the endoplasmic reticulum membrane (also depicted in dark green in the image. Beginning in the cytosol, glycerol-3-phosphate dehydrogenase [NAD(+)] catalyzes the interconversion of glycerone phosphate (from glycolysis) and glycerol 3-phosphate. After glycerol 3-phosphate enters the endoplasmic reticulum, glycerol-3-phosphate acyltransferase esterifies the acyl-group from acyl-CoA to the sn-1 position of glycerol-3-phosphate. Third, 1-acyl-sn-glycerol-3-phosphate acyltransferase 2 catalyzes the conversion of lysophosphatidic acid (LPA or 1-acyl-sn-glycerol 3-phosphate) into phosphatidic acid (PA or 1,2-diacyl-sn-glycerol 3-phosphate) by incorporating an acyl moiety at the 2nd position. Fourth, phosphatidate cytidylyltransferase catalyzes the conversion of a 1,2-diacyl-sn-glycerol 3-phosphate into a CDP-diacylglycerol. It requires a magnesium ion as a cofactor. Fifth, CDP-diacylglycerol--serine O-phosphatidyltransferase catalyzes the synthesis of phosphatidylserine from L-serine and a CDP-diacylglycerol. Last, phosphatidylserine decarboxylase catalyzes the formation of phosphatidylethanolamine from phosphatidylserine. It requires pyruvate as a cofactor.

## Reactions
1. Hydrogen Ion + L-Serine => Ethanolamine + Carbon dioxide; catalyst: serine decarboxylase (EMB1075); EC 4.1.1.-
2. Ethanolamine + Adenosine triphosphate => Adenosine diphosphate + Hydrogen Ion + O-Phosphoethanolamine; catalyst: choline/ethanolamine kinase (CK1); EC 2.7.1.82
3. Cytidine triphosphate + O-Phosphoethanolamine => CDP-Ethanolamine + Pyrophosphate; catalyst: ethanolamine-phosphate cytidylyltransferase (PECT1); EC 2.7.7.14
4. NADH + Dihydroxyacetone phosphate + Hydrogen Ion <=> NAD + Glycerol 3-phosphate; catalyst: glycerol-3-phosphate dehydrogenase [NAD(+)] (GPDHC1); EC 1.1.1.8
5. Transport: Glycerol 3-phosphate [Cytosol] => Glycerol 3-phosphate [Endoplasmic Reticulum]
6. Palmityl-CoA + Glycerol 3-phosphate => Coenzyme A + LPA(16:0/0:0); catalyst: glycerol-3-phosphate acyltransferase 1 (GPAT1)
7. Linoleoyl-CoA + LPA(16:0/0:0) => Coenzyme A + PA(16:0/18:2(9Z,12Z)); catalyst: 1-acyl-sn-glycerol-3-phosphate acyltransferase 2 (LPAT2)
8. Cytidine triphosphate + PA(16:0/18:2(9Z,12Z)) => CDP-DG(16:0/18:2(9Z,12Z)) + Pyrophosphate; catalyst: phosphatidate cytidylyltransferase 1 (CDS1)
9. L-Serine + CDP-DG(16:0/18:2(9Z,12Z)) => Cytidine monophosphate + PS(16:0/18:2(9Z,12Z)); catalyst: CDP-diacylglycerol--serine O-phosphatidyltransferase (PSS1)
10. PS(16:0/18:2(9Z,12Z)) => Carbon dioxide + PE(16:0/18:2(9Z,12Z)); catalyst: phosphatidylserine decarboxylase proenzyme 3 (PSD3)
11. Transport: PE(16:0/18:2(9Z,12Z)) [Endoplasmic Reticulum] => PE(16:0/18:2(9Z,12Z)) [Cytosol]
12. Water + PE(16:0/18:2(9Z,12Z)) => DG(16:0/18:2(9Z,12Z)/0:0) + O-Phosphoethanolamine; catalyst: non-specific phospholipase C4 (NPC4)
13. CDP-Ethanolamine + DG(16:0/18:2(9Z,12Z)/0:0) => Cytidine monophosphate + PE(16:0/18:2(9Z,12Z)); catalyst: choline/ethanolaminephosphotransferase 1 (AAPT1)
14. Water + PE(16:0/18:2(9Z,12Z)) => Ethanolamine + PA(16:0/18:2(9Z,12Z)); catalyst: phospholipase D alpha (PLDALPHA1)

## Linked pathways
Phosphatidylcholine Biosynthesis via O-Phosphoethanolamine; Glycolysis via Dihydroxyacetone phosphate

## Proteins
choline/ethanolamine kinase (CK1, Q9M9H6); serine decarboxylase (EMB1075, Q9MA74); phospholipase D alpha (PLDALPHA1, Q38882); phosphatidylserine decarboxylase proenzyme 3 (PSD3, A4GNA8); non-specific phospholipase C4 (NPC4, Q9SRQ7); choline/ethanolaminephosphotransferase 1 (AAPT1, O82567); ethanolamine-phosphate cytidylyltransferase (PECT1, Q9ZVI9); CDP-diacylglycerol--serine O-phosphatidyltransferase (PSS1, F4HXY7); 1-acyl-sn-glycerol-3-phosphate acyltransferase 2 (LPAT2, Q8LG50); phosphatidate cytidylyltransferase 1 (CDS1, O04928); glycerol-3-phosphate dehydrogenase [NAD(+)] (GPDHC1, O22216); glycerol-3-phosphate acyltransferase 1 (GPAT1, Q9SHJ5)

## Metabolites
Adenosine diphosphate; Adenosine triphosphate; CDP-DG(16:0/18:2(9Z,12Z)); CDP-Ethanolamine; Carbon dioxide; Coenzyme A; Cytidine monophosphate; Cytidine triphosphate; DG(16:0/18:2(9Z,12Z)/0:0); Dihydroxyacetone phosphate; Ethanolamine; Glycerol 3-phosphate; Hydrogen Ion; L-Serine; LPA(16:0/0:0); Linoleoyl-CoA; NAD; NADH; O-Phosphoethanolamine; PA(16:0/18:2(9Z,12Z)); PE(16:0/18:2(9Z,12Z)); PS(16:0/18:2(9Z,12Z)); Palmityl-CoA; Pyrophosphate; Water

## References
PMID 21554450, PMID 15772283, PMID 22791820, PMID 23995083, PMID 15147879, PMID 11130712, PMID 27862469, PMID 14593172